# Cardiolipin Biosynthesis CL(18:2(9Z,12Z)/16:1(9Z)/22:5(4Z,7Z,10Z,13Z,16Z)/18:4(6Z,9Z,12Z,15Z)) (SMP0217174)

Organism: Homo sapiens
Category: Metabolic

## Summary
Cardiolipin (CL) is an important component of the inner mitochondrial membrane where it constitutes about 20% of the total lipid composition. It is essential for the optimal function of numerous enzymes that are involved in mitochondrial energy metabolism (Wikipedia). Cardiolipin biosynthesis occurs mainly in the mitochondria, but there also exists an alternative synthesis route for CDP-diacylglycerol that takes place in the endoplasmic reticulum. This second route may supplement this pathway. All membrane-localized enzymes are coloured dark green in the image. First, dihydroxyacetone phosphate (or glycerone phosphate) from glycolysis is used by the cytosolic enzyme glycerol-3-phosphate dehydrogenase [NAD(+)] to synthesize sn-glycerol 3-phosphate. Second, the mitochondrial outer membrane enzyme glycerol-3-phosphate acyltransferase esterifies an acyl-group to the sn-1 position of sn-glycerol 3-phosphate to form 1-acyl-sn-glycerol 3-phosphate (lysophosphatidic acid or LPA). Third, the enzyme 1-acyl-sn-glycerol-3-phosphate acyltransferase converts LPA into phosphatidic acid (PA or 1,2-diacyl-sn-glycerol 3-phosphate) by esterifying an acyl-group to the sn-2 position of the glycerol backbone. PA is then transferred to the inner mitochondrial membrane to continue cardiolipin synthesis. Fourth, magnesium-dependent phosphatidate cytidylyltransferase catalyzes the conversion of PA into CDP-diacylglycerol. Fifth, CDP-diacylglycerol--glycerol-3-phosphate 3-phosphatidyltransferase synthesizes phosphatidylglycerophosphate (PGP). Sixth, phosphatidylglycerophosphatase and protein-tyrosine phosphatase dephosphorylates PGP to form phosphatidylglycerol (PG). Last, cardiolipin synthase catalyzes the synthesis of cardiolipin by transferring a phosphatidyl group from a second CDP-diacylglycerol to PG. It requires a divalent metal cation cofactor.

## References
PMID 16678169, PMID 21173190, PMID 22409430, PMID 18238778, PMID 16460752, PMID 24549054, PMID 7772607, PMID 14702039, PMID 17974005